Lactobacillus fermentum 28-3-CHN (Tjmoutinho/Lactobacillus): Valine, leucine and isoleucine degradation
Organism: Limosilactobacillus fermentum
6 reactions and 4 genes.
The model file names no subsystems; reactions are grouped by the subsystem or pathway that their identifiers have in BiGG, VMH, KEGG or MetaCyc, so a group may be only a fragment of its pathway.

reaction | equation | compartment | EC | gene rule | PMID
rxn02933_c: (2S,3S)-3-hydroxy-2-methylbutanoyl-CoA:NAD+ oxidoreductase | NAD + 2-methyl-3-hydroxy-butyryl-CoA ⇌ NADH + H+ + 2-Methylacetoacetyl-CoA | cytosol | 1.1.1.178, 1.1.1.35 | 575599_._3_._peg_._113 or 575599_._3_._peg_._113 | -
rxn00676_c: acetyl-CoA:propanoyl-CoA 2-C-acetyltransferase | Acetyl-CoA + Propionyl-CoA ⇌ CoA + 2-Methylacetoacetyl-CoA | cytosol | 2.3.1.16, 2.3.1.9 | 575599_._3_._peg_._122 | -
rxn01575_c: L-Isoleucine:2-oxoglutarate aminotransferase | 2-Oxoglutarate + L-Isoleucine ⇌ L-Glutamate + 3MOP | cytosol | 2.6.1.42 | 575599_._3_._peg_._1172 or 575599_._3_._peg_._201 | -
rxn00903_c: L-Valine:2-oxoglutarate aminotransferase | 2-Oxoglutarate + L-Valine ⇌ L-Glutamate + 3-Methyl-2-oxobutanoate | cytosol | 2.6.1.42, 2.6.1.6 | 575599_._3_._peg_._1172 or 575599_._3_._peg_._201 | -
rxn00806_c: L-Leucine:2-oxoglutarate aminotransferase | 2-Oxoglutarate + L-Leucine ⇌ L-Glutamate + 4MOP | cytosol | 2.6.1.42, 2.6.1.6, 2.6.1.67 | 575599_._3_._peg_._1172 or 575599_._3_._peg_._201 | -
rxn02934_c: (2S,3S)-3-Hydroxy-2-methylbutanoyl-CoA hydro-liase | 2-methyl-3-hydroxy-butyryl-CoA → H2O + Tiglyl-CoA | cytosol | 4.2.1.17 | - | -